One subsystem of Anaerococcus_3 (cgj-tang/MAMBO_MCMC_run), a genome-scale metabolic model of an organism or community that the file does not name: 14 reactions and 1 gene.
The model file names no subsystems; reactions are grouped by the subsystem or pathway that their identifiers have in BiGG, VMH, KEGG or MetaCyc, so a group may be only a fragment of its pathway.

1. L-Glutamate:tRNA(Glu) ligase (AMP-forming), EC 6.1.1.17, 6.1.1.24
   ATP + L-Glutamate + H+ + tRNA-Glu → PPi + AMP + L-Glutamyl-tRNA-Glu  (cytosol_0)
   Genes: kb|g.1980.peg.1141

2. ATP:cobinamide Cobeta-adenosyltransferase, EC 2.5.1.17
   ATP + Cobinamide → Triphosphate + Adenosyl cobinamide  (cytosol_0)
   Genes: unknown gene

3. Adenosyl cobinamide kinase, EC 2.7.1.156
   ATP + Adenosyl cobinamide → ADP + H+ + Adenosyl cobinamide phosphate  (cytosol_0)
   Genes: unknown gene

4. Adenosyl cobinamide phosphate guanyltransferase, EC 2.7.7.62
   GTP + H+ + Adenosyl cobinamide phosphate → PPi + Adenosylcobinamide-GDP  (cytosol_0)
   Genes: unknown gene

5. Adenosylcobalamin 5'-phosphate synthase, EC 2.7.8.26
   alpha-Ribazole + Adenosylcobinamide-GDP → GMP + Calomide  (cytosol_0)
   Genes: unknown gene

6. Protoporphyrin ferro-lyase, EC 4.99.1.1
   Heme + 2 H+ → Protoporphyrin + Fe2+  (cytosol_0)
   Genes: unknown gene

7. Protoporphyrinogen-IX:oxygen oxidoreductase, EC 1.3.3.4
   6 H2O + 2 Protoporphyrin → 3 O2 + 2 ProtoporphyrinogenIX  (cytosol_0)
   Genes: unknown gene

8. Coproporphyrinogen:oxygen oxidoreductase(decarboxylating), EC 1.3.3.3
   2 H2O + 2 CO2 + ProtoporphyrinogenIX → O2 + 2 H+ + CoproporphyrinogenIII  (cytosol_0)
   Genes: unknown gene

9. Uroporphyrinogen-III carboxy-lyase, EC 4.1.1.37
   4 CO2 + CoproporphyrinogenIII → 4 H+ + UroporphyrinogenIII  (cytosol_0)
   Genes: unknown gene

10. S-Adenosyl-L-methionine:uroporphyrin-III C-methyltransferase, EC 2.1.1.107
   2 S-Adenosyl-L-methionine + UroporphyrinogenIII → 2 S-Adenosyl-homocysteine + 2 H+ + Precorrin 2  (cytosol_0)
   Genes: unknown gene

11. S-Adenosyl-L-methionine:uroporphyrin-III C-methyltransferase, EC 1.3.1.76
   NAD + Precorrin 2 → NADH + H+ + Sirohydrochlorin  (cytosol_0)
   Genes: unknown gene

12. S-Adenosyl-L-methionine:uroporphyrin-III C-methyltransferase, EC 4.99.1.4
   Sirohydrochlorin + Fe2+ → 2 H+ + Siroheme  (cytosol_0)
   Genes: unknown gene

13. Nicotinate-nucleotide:dimethylbenzimidazole, EC 2.4.2.21
   Nicotinate ribonucleotide + Dimethylbenzimidazole → H+ + Niacin + alpha-Ribazole 5'-phosphate  (cytosol_0)
   Genes: unknown gene

14. alpha-ribazole 5-phosphate phosphatase, EC 3.1.3.73
   H2O + alpha-Ribazole 5'-phosphate → Phosphate + H+ + alpha-Ribazole  (cytosol_0)
   Genes: unknown gene

Subsystem: Porphyrin and chlorophyll metabolism